One subsystem of GCA_040096145.1 (dienerlab/2026_strain_course), a genome-scale metabolic model of an organism or community that the file does not name: 14 reactions and 6 genes.

reaction | equation | compartment | EC | gene rule | PMID
Propanoate:CoA ligase (AMP-forming) | ATP + CoA + Propionate → PPi + H+ + AMP + Propionyl-CoA | cytosol | 6.2.1.17 | JBBMFH010000055_1_2 | -
Propanoyl-CoA:(acceptor) 2,3-oxidoreductase | 2 H+ + FAD + Propionyl-CoA → Acrylyl-CoA + FADH2 | cytosol | 1.3.8.7 | - | -
3-Hydroxypropionyl-CoA hydro-lyase | 3-Hydroxypropanoyl-CoA ⇌ H2O + Acrylyl-CoA | cytosol | 4.2.1.17 | JBBMFH010000001_1_377 or JBBMFH010000024_1_5 or JBBMFH010000047_1_10 or JBBMFH010000047_1_11 | -
Butanoyl-CoA:oxygen 2-oxidoreductase | FADH2 + Crotonyl-CoA → H+ + FAD + Butyryl-CoA | cytosol | 1.3.8.1 | - | -
ATP:propanoate adenylyltransferase | ATP + Propionate → PPi + Propionyladenylate | cytosol | 6.2.1.17 | JBBMFH010000055_1_2 | -
Propionyladenylate:CoA propionyltransferase | CoA + Propionyladenylate → H+ + AMP + Propionyl-CoA | cytosol | 6.2.1.17 | JBBMFH010000055_1_2 | -
2-Methylpropanoyl-CoA:oxygen 2,3-oxidoreductase | O2 + 2 Isobutyryl-CoA → 2 H2O + 2 Methacrylyl-CoA | cytosol | 1.3.8.1 | - | -
rxn02261 | H2O + 3-Hydroxypropanoyl-CoA → 2 H+ + CoA + Hydracrylic acid | cytosol | 3.1.2.4 | JBBMFH010000047_1_10 | -
3-hydroxypropanoate:NAD+ oxidoreductase | NAD + Hydracrylic acid ⇌ H+ + NADH + 3-Oxopropanoate | cytosol | 1.1.1.59 | JBBMFH010000042_1_11 | -
(S)-2-methylbutanoyl-CoA:oxygen 2,3-oxidoreductase | O2 + 2 2-Methylbutyryl-CoA → 2 H2O + 2 Tiglyl-CoA | cytosol | 1.3.8.1 | - | -
3-Hydroxy-2-methylpropanoyl-CoA hydrolase | H2O + 3-Hydroxyisobutyryl-CoA → 2 H+ + CoA + 3-Hydroxyisobutyrate | cytosol | 3.1.2.4 | JBBMFH010000047_1_10 | -
Hexanoyl-CoA:(acceptor) 2,3-oxidoreductase | H+ + FAD + Hexanoyl-CoA ⇌ FADH2 + (2E)-Hexenoyl-CoA | cytosol | 1.3.8.7 | - | -
(S)-3-Hydroxyisobutyryl-CoA hydrolase | H2O + (S)-3-Hydroxyisobutyryl-CoA → H+ + CoA + 3-Hydroxyisobutyrate | cytosol | 3.1.2.4 | JBBMFH010000047_1_10 | -
3-Hydroxy-2-methylpropanoyl-CoA hydrolase | H2O + 3-Hydroxyisobutyryl-CoA → 2 H+ + CoA + (2R)-3-hydroxy-2-methylpropanoate | cytosol | 3.1.2.4 | JBBMFH010000047_1_10 | -

Subsystem: beta-alanine biosynthesis II